One subsystem of MegaModel for ASV00012 from 11 GCFs (ModelSEED/ProjectNotebooks), a genome-scale metabolic model of an organism or community that the file does not name: 5 reactions and 6 genes.
The model file names no subsystems; reactions are grouped by the subsystem or pathway that their identifiers have in BiGG, VMH, KEGG or MetaCyc, so a group may be only a fragment of its pathway.

1. diaminopimelate decarboxylase, EC 4.1.1.20
   meso-2,6-Diaminoheptanedioate + H+ -> L-lysine + CO2  (cytosol)
   Genes: 416870.9.2522_21.peg or 416870.9.397_21.peg
   MetaNetX MNXR1430

2. homoserine dehydrogenase (NADPH), EC 1.1.1.3
   L-homoserine + NADP+ <-> L-Aspartate 4-semialdehyde + H+ + NADPH  (cytosol)
   Genes: 416870.9.1375.peg
   MetaNetX MNXR3045

3. aspartate-semialdehyde dehydrogenase, EC 1.2.1.11
   L-Aspartate 4-semialdehyde + NADP+ + phosphate <-> 4-Phospho-L-aspartate + H+ + NADPH  (cytosol)
   Genes: 416870.9.886_2.peg
   MetaNetX MNXR832

4. homoserine kinase, EC 2.7.1.39
   ATP + L-homoserine -> O-phosphonato-L-homoserine(2-) + ADP + H+  (cytosol)
   Genes: 416870.9.1374_6.peg
   Rhea 13988; KEGG R01771; MetaNetX MNXR100737

5. Threonine Synthase, EC 4.2.3.1
   H2O + O-phosphonato-L-homoserine(2-) -> phosphate + L-threonine  (cytosol)
   Genes: 416870.9.2430.peg
   KEGG R01466; MetaNetX MNXR104846

Subsystem: Threonine and Lysine Metabolism